Pathway: Basal transcription factors - Sulfolobus acidocaldarius Ron12/I
KEGG pathway sacr03022
Organism: Sulfolobus acidocaldarius Ron12/I (Prokaryotes > Archaea > Thermoproteota > Sulfolobus)
Genes are placed on KEGG's reference pathway by orthology. The organism may not use every step.
Only part of this genome's gene assignments is listed here.
Class: Genetic Information Processing > Transcription

Genes
SacRon12I_06530: transcription initiation factor B [K03124]
SacRon12I_00920: XPD/Rad3 related DNA helicase [K10844; EC 5.6.2.3]
